Model Exported from COBRA Toolbox (emilpaulitz/PCM): Phenylalanine, tyrosine and tryptophan biosynthesis
Organism: an organism or community that the file does not name
41 reactions and 19 genes.

- H+, proton + Arogenate + 1.70005 prot_G00275 → H2O, water + CO2, carbon dioxide + Phenylalanine in the chloroplast. AGN dehydratase (EC 4.2.1.91), encoded by ATws_4_1G17180.
- H2O, water + Pyruvate + H+, proton + Anthranilate + 12.1614 prot_G01349 → Chorismate + Ammonia in the chloroplast. chorismate pyruvate-lyase (amino-accepting; anthranilate-forming) (reversible) (EC 4.1.3.27), encoded by ATws_4_5G56310.
- Chorismate + Ammonia + 12.1614 prot_G01349 → H2O, water + Pyruvate + H+, proton + Anthranilate in the chloroplast. chorismate pyruvate-lyase (amino-accepting; anthranilate-forming) (EC 4.1.3.27), encoded by ATws_4_5G56310.
- H2O, water + Phenylpyruvate + CO2, carbon dioxide + 1.70005 prot_G00275 → H+, proton + Prephenate in the chloroplast. prephenate hydro-lyase (decarboxylating; phenylpyruvate-forming) (reversible) (EC 4.2.1.91, 4.2.1.51), encoded by ATws_4_1G17180.
- H+, proton + Arogenate + 1.751 prot_G00493 → H2O, water + CO2, carbon dioxide + Phenylalanine in the chloroplast. AGN dehydratase (EC 4.2.1.91), encoded by ATws_4_2G26950.
- H2O, water + Phenylpyruvate + CO2, carbon dioxide + 1.751 prot_G00493 → H+, proton + Prephenate in the chloroplast. prephenate hydro-lyase (decarboxylating; phenylpyruvate-forming) (reversible) (EC 4.2.1.91, 4.2.1.51), encoded by ATws_4_2G26950.
- H+, proton + Arogenate + 1.6036 prot_G00806 → H2O, water + CO2, carbon dioxide + Phenylalanine in the chloroplast. AGN dehydratase (EC 4.2.1.91), encoded by ATws_4_3G16930.
- H2O, water + Phenylpyruvate + CO2, carbon dioxide + 1.6036 prot_G00806 → H+, proton + Prephenate in the chloroplast. prephenate hydro-lyase (decarboxylating; phenylpyruvate-forming) (reversible) (EC 4.2.1.91, 4.2.1.51), encoded by ATws_4_3G16930.
- H+, proton + Arogenate + 1.74148 prot_G01401 → H2O, water + CO2, carbon dioxide + Phenylalanine in the chloroplast. AGN dehydratase (EC 4.2.1.91), encoded by ATws_4_5G29310.
- H2O, water + Phenylpyruvate + CO2, carbon dioxide + 1.74148 prot_G01401 → H+, proton + Prephenate in the chloroplast. prephenate hydro-lyase (decarboxylating; phenylpyruvate-forming) (reversible) (EC 4.2.1.91, 4.2.1.51), encoded by ATws_4_5G29310.
- H+, proton + Prephenate + 64.8142 prot_G00275 → H2O, water + Phenylpyruvate + CO2, carbon dioxide in the chloroplast. prephenate hydro-lyase (decarboxylating; phenylpyruvate-forming) (EC 4.2.1.91, 4.2.1.51), encoded by ATws_4_1G17180.
- Glutamate + Phenylpyruvate + 0.0205236 prot_G00508 → alpha-Ketoglutarate, 2-Oxoglutarate + Phenylalanine in the chloroplast. L-Phenylalanine:2-oxoglutarate aminotransferase (reversible) (EC 2.6.1.1, 2.6.1.9), encoded by ATws_4_2G21940.
- alpha-Ketoglutarate, 2-Oxoglutarate + Phenylalanine + 0.0205236 prot_G00508 → Glutamate + Phenylpyruvate in the chloroplast. L-Phenylalanine:2-oxoglutarate aminotransferase (EC 2.6.1.1, 2.6.1.9), encoded by ATws_4_2G21940.
- Glutamate + Phenylpyruvate + 0.0206248 prot_G01135 → alpha-Ketoglutarate, 2-Oxoglutarate + Phenylalanine in the chloroplast. L-Phenylalanine:2-oxoglutarate aminotransferase (reversible) (EC 2.6.1.1, 2.6.1.9), encoded by ATws_4_4G39230.
- alpha-Ketoglutarate, 2-Oxoglutarate + Phenylalanine + 0.0206248 prot_G01135 → Glutamate + Phenylpyruvate in the chloroplast. L-Phenylalanine:2-oxoglutarate aminotransferase (EC 2.6.1.1, 2.6.1.9), encoded by ATws_4_4G39230.
- Glutamate + Prephenate + 0.196343 prot_G00508 → alpha-Ketoglutarate, 2-Oxoglutarate + Arogenate in the chloroplast. L-arogenate:2-oxoglutarate aminotransferase (reversible) (EC 2.6.1.79), encoded by ATws_4_2G21940.
- alpha-Ketoglutarate, 2-Oxoglutarate + Arogenate + 0.0589028 prot_G00508 → Glutamate + Prephenate in the chloroplast. L-arogenate:2-oxoglutarate aminotransferase (EC 2.6.1.79), encoded by ATws_4_2G21940.
- H+, proton + Prephenate + 66.7569 prot_G00493 → H2O, water + Phenylpyruvate + CO2, carbon dioxide in the chloroplast. prephenate hydro-lyase (decarboxylating; phenylpyruvate-forming) (EC 4.2.1.91, 4.2.1.51), encoded by ATws_4_2G26950.
- H+, proton + Prephenate + 61.1372 prot_G00806 → H2O, water + Phenylpyruvate + CO2, carbon dioxide in the chloroplast. prephenate hydro-lyase (decarboxylating; phenylpyruvate-forming) (EC 4.2.1.91, 4.2.1.51), encoded by ATws_4_3G16930.
- H+, proton + Prephenate + 66.3941 prot_G01401 → H2O, water + Phenylpyruvate + CO2, carbon dioxide in the chloroplast. prephenate hydro-lyase (decarboxylating; phenylpyruvate-forming) (EC 4.2.1.91, 4.2.1.51), encoded by ATws_4_5G29310.
- Prephenate + 9.46846e-05 prot_G00808 → Chorismate in the chloroplast. Chorismate pyruvatemutase (reversible) (EC 5.4.99.5), encoded by ATws_4_3G37830.
- Glutamine + Chorismate + 31.5484 prot_A0A1I9LMN9 + 28.0575 prot_G00487 + 12.1614 prot_G01349 → Pyruvate + Glutamate + H+, proton + Anthranilate in the chloroplast. Chorismate pyruvate-lyase (amino-accepting) (EC 4.1.3.27), encoded by At3g55870 and ATws_4_2G28650 and ATws_4_5G56310. GPR curated from Uniprot stating that this enzyme is aheterotetramer, and a phylogenetic tree from an MSA of allgenes from KEGG associated to this reaction to find out whichof the genes not manually curated in Uniprot is an isoform ofwhich manually curated subunit.
- NADP+ + H+, proton + Prephenate + 0.447296 prot_standard → NADPH + 3-(4-Hydroxyphenyl)pyruvate + CO2, carbon dioxide in the chloroplast. prephenate:NADP+ oxidoreductase(decarboxylating) (EC 1.3.1.13), no gene assigned. Imported from aragem model, gpr from Uniprot
- 2 H+, proton + Glyceraldehyde 3-phosphate + Indole + 1095.28 prot_G00888 + 1706.79 prot_G01078 → Indoleglycerol phosphate in the chloroplast. (1S,2R)-1-C-(indol-3-yl)glycerol 3-phosphate D-glyceraldehyde-3-phosphate-lyase (reversible) (EC 4.2.1.20, 4.1.2.8), encoded by ATws_4_3G49860 and ATws_4_4G34300.
- Indoleglycerol phosphate + 494.642 prot_G00888 + 770.806 prot_G01078 → 2 H+, proton + Glyceraldehyde 3-phosphate + Indole in the chloroplast. (1S,2R)-1-C-(indol-3-yl)glycerol 3-phosphate D-glyceraldehyde-3-phosphate-lyase (EC 4.2.1.20, 4.1.2.8), encoded by ATws_4_3G49860 and ATws_4_4G34300.
- 2 H+, proton + Glyceraldehyde 3-phosphate + Indole + 1095.28 prot_G00888 + 1683.57 prot_G01211 → Indoleglycerol phosphate in the chloroplast. (1S,2R)-1-C-(indol-3-yl)glycerol 3-phosphate D-glyceraldehyde-3-phosphate-lyase (reversible) (EC 4.2.1.20, 4.1.2.8), encoded by ATws_4_3G49860 and ATws_4_5G53330.
- Indoleglycerol phosphate + 494.642 prot_G00888 + 760.323 prot_G01211 → 2 H+, proton + Glyceraldehyde 3-phosphate + Indole in the chloroplast. (1S,2R)-1-C-(indol-3-yl)glycerol 3-phosphate D-glyceraldehyde-3-phosphate-lyase (EC 4.2.1.20, 4.1.2.8), encoded by ATws_4_3G49860 and ATws_4_5G53330.
- 3 H+, proton + N-(5-Phospho-D-ribosyl)anthranilate + 0.0663953 prot_G00166 → 1-(2-Carboxyphenylamino)-1-deoxy-D-ribulose 5-phosphate in the chloroplast. N-(5-Phospho-beta-D-ribosyl)anthranilate ketol-isomerase (EC 5.3.1.24), encoded by ATws_4_1G36340.
- 1-(2-Carboxyphenylamino)-1-deoxy-D-ribulose 5-phosphate + 0.447296 prot_standard → H2O, water + Indoleglycerol phosphate + CO2, carbon dioxide in the chloroplast. 1-(2-Carboxyphenylamino)-1-deoxy-D-ribulose-5-phosphate carboxy-lyase(cyclizing) (EC 4.1.1.48), no gene assigned.
- Indoleglycerol phosphate + Serine + 127.782 prot_G00888 + 199.125 prot_G01078 → H2O, water + L-Tryptophan + 2 H+, proton + Glyceraldehyde 3-phosphate in the chloroplast. L-serine hydro-lyase [adding 1-C-(indol-3-yl)glycerol 3-phosphate; L-tryptophan and glyceraldehyde-3-phosphate-forming] (EC 4.2.1.20), encoded by ATws_4_3G49860 and ATws_4_4G34300.
- 3 H+, proton + N-(5-Phospho-D-ribosyl)anthranilate + 0.0540021 prot_G01475 → 1-(2-Carboxyphenylamino)-1-deoxy-D-ribulose 5-phosphate in the chloroplast. N-(5-Phospho-beta-D-ribosyl)anthranilate ketol-isomerase (EC 5.3.1.24), encoded by ATws_4_5G14340.
- Indoleglycerol phosphate + Serine + 127.782 prot_G00888 + 196.417 prot_G01211 → H2O, water + L-Tryptophan + 2 H+, proton + Glyceraldehyde 3-phosphate in the chloroplast. L-serine hydro-lyase [adding 1-C-(indol-3-yl)glycerol 3-phosphate; L-tryptophan and glyceraldehyde-3-phosphate-forming] (EC 4.2.1.20), encoded by ATws_4_3G49860 and ATws_4_5G53330.
- Indole + Serine + 1095.28 prot_G00888 + 1706.79 prot_G01078 → H2O, water + L-Tryptophan in the chloroplast. L-serine hydro-lyase (adding indole; L-tryptophan-forming) (EC 4.2.1.20), encoded by ATws_4_3G49860 and ATws_4_4G34300.
- Indole + Serine + 1095.28 prot_G00888 + 1683.57 prot_G01211 → H2O, water + L-Tryptophan in the chloroplast. L-serine hydro-lyase (adding indole; L-tryptophan-forming) (EC 4.2.1.20), encoded by ATws_4_3G49860 and ATws_4_5G53330.
- Anthranilate + 5-Phosphoribosyl 1-pyrophosphate + 2.42304 prot_G01515 → Diphosphate, Pyrophosphate + N-(5-Phospho-D-ribosyl)anthranilate in the chloroplast. N-(5-Phospho-D-ribosyl)anthranilate:pyrophosphate phosphoribosyl-transferase (reversible) (EC 2.4.2.18), encoded by ATws_4_5G25520.
- Diphosphate, Pyrophosphate + N-(5-Phospho-D-ribosyl)anthranilate + 2.42304 prot_G01515 → Anthranilate + 5-Phosphoribosyl 1-pyrophosphate in the chloroplast. N-(5-Phospho-D-ribosyl)anthranilate:pyrophosphate phosphoribosyl-transferase (EC 2.4.2.18), encoded by ATws_4_5G25520.
- Glutamine + Chorismate + 28.0575 prot_G00487 + 12.1614 prot_G01349 + 31.7586 prot_P32068 → Pyruvate + Glutamate + H+, proton + Anthranilate in the chloroplast. Chorismate pyruvate-lyase (amino-accepting) (EC 4.1.3.27), encoded by At5g05730 and ATws_4_2G28650 and ATws_4_5G56310. GPR curated from Uniprot stating that this enzyme is aheterotetramer, and a phylogenetic tree from an MSA of allgenes from KEGG associated to this reaction to find out whichof the genes not manually curated in Uniprot is an isoform ofwhich manually curated subunit.
- Chorismate + 2.43541e-05 prot_G00808 → Prephenate in the chloroplast. Chorismate pyruvatemutase (EC 5.4.99.5), encoded by ATws_4_3G37830.
- Aspartate + Prephenate + 0.217949 prot_Q9SIE1 → Oxaloacetate + Arogenate in the chloroplast. L-arogenate:2-oxoglutarate aminotransferase (reversible) (EC 2.6.1.57, 2.6.1.78), encoded by At2g22250. Imported from aragem model, gpr from Uniprot
- Oxaloacetate + Arogenate + 0.0283333 prot_Q9SIE1 → Aspartate + Prephenate in the chloroplast. L-arogenate:2-oxoglutarate aminotransferase (EC 2.6.1.57, 2.6.1.78), encoded by At2g22250. Imported from aragem model, gpr from Uniprot
- NADP+ + Arogenate + 0.111778 prot_G00341 → NADPH + L-Tyrosine + CO2, carbon dioxide in the chloroplast. L-arogenate:NADP+ oxidoreductase (EC 1.3.1.78), encoded by ATws_4_1G24570.

Genes: ATws_4_1G17180, ATws_4_2G26950, ATws_4_3G16930, ATws_4_5G29310, ATws_4_3G49860, ATws_4_4G34300, ATws_4_5G53330, ATws_4_2G21940, ATws_4_4G39230, ATws_4_1G24570, ATws_4_5G56310, At3g55870, ATws_4_2G28650, At5g05730, ATws_4_5G25520, ATws_4_3G37830, At2g22250, ATws_4_1G36340, ATws_4_5G14340